One subsystem of Recon3_3 (opencobra/COBRA.papers), a genome-scale metabolic model of Homo sapiens: 2583 reactions and 273 genes (part 4 of 20).
The model file names no subsystems; reactions are grouped by the subsystem or pathway that their identifiers have in BiGG, VMH, KEGG or MetaCyc, so a group may be only a fragment of its pathway.

- H2O [cytosol] + ATP [cytosol] + 7-Dehydrocholic acid; 7-Oxodeoxycholic acid; 7oxo-3alpha,12alpha-Dihydroxy-5beta-cholan-24-oic acid [cytosol] -> H+ [cytosol] + ADP [cytosol] + Orthophosphate [cytosol] + 7-Dehydrocholic acid; 7-Oxodeoxycholic acid; 7oxo-3alpha,12alpha-Dihydroxy-5beta-cholan-24-oic acid [extracellular space]. 7-Dehydrocholic acid ABC bile acid transporter, encoded by ABCC3 or ABCB11 or ABCC3 or ABCC3 or ABCC2 or ABCC4. PMID 25210150, 26579438, 23506869. The bile salt export pump (BSEP; ABCB11) is the major transporter on the canalicular membrane of the hepatocytes.  MRP3 and MRP4 also contribute. Bile acids in the ileocyte are exported across the apical membrane by MRP2 and across the basolateral membrane by MRP3. Colonocytes also have the MRP3 transporter. Note that affinity of MRP3 for unglucuronidated BAs is low. AH
- 2 Sodium [extracellular space] + 7-Dehydrocholic acid; 7-Oxodeoxycholic acid; 7oxo-3alpha,12alpha-Dihydroxy-5beta-cholan-24-oic acid [extracellular space] -> 2 Sodium [cytosol] + 7-Dehydrocholic acid; 7-Oxodeoxycholic acid; 7oxo-3alpha,12alpha-Dihydroxy-5beta-cholan-24-oic acid [cytosol]. 7-Dehydrocholic acid transport via sodium cotransport, encoded by (SLC10A1) or (SLC10A2). PMID 25210150, 26579438. The Na+-taurocholic acid co-transporting polypeptide (NTCP; SLC10A1) is one of the main transporters on the sinusoidal membrane of the hepatocytes. The apical sodium dependent bile acid transporter (ASBT; SLC10A2) is the major transporter on the brush border membrane of  the ileal enterocyte. AH
- Bicarbonate [cytosol] + Cholic acid 3-sulfate [extracellular space] <-> Bicarbonate [extracellular space] + Cholic acid 3-sulfate [cytosol]. Cholic acid 3-sulfate transport via bicarbonate countertransport, encoded by SLCO1B3 or SLCO1B1. PMID 19131563. Sulfated bile acids are taken up by OATP family transporters into hepatocytes.
- H2O [cytosol] + ATP [cytosol] + Cholic acid 3-sulfate [cytosol] -> H+ [cytosol] + ADP [cytosol] + Orthophosphate [cytosol] + Cholic acid 3-sulfate [extracellular space]. Cholic acid 3-sulfate ABC bile acid transporter, encoded by ABCC3 or ABCC3 or ABCC3 or ABCC4 or ABCC2 or ABCG2. PMID 19131563, 25210150. Sulfated bile acids are excreted from the liver into systematic blood circulation via MRP3 or MRP4.In the enterocyte, they are released into the lumen by MRP2 or ABCG2
- Bicarbonate [cytosol] + Coprostanol [extracellular space] <-> Bicarbonate [extracellular space] + Coprostanol [cytosol]. Coprostanol transport via bicarbonate countertransport, encoded by (SLCO1B3) or (SLCO1B1) or (SLC51B) or (SLC51A). PMID 25210150, 26579438. Members of the organic anion transporting polypeptide (OATP) family (OATP1B1 and OATP1B3 in humans) in one of the main transporters on the sinusoidal membrane of the hepatocytes.  The heteromeric organic solute transporter alpha-beta (OST?-OST?; SLC51A, SLC51B) is the major transporter on the basolateral membrane of the ileocytes and colonocytes. AH
- H2O [cytosol] + ATP [cytosol] + Coprostanol [cytosol] -> H+ [cytosol] + ADP [cytosol] + Orthophosphate [cytosol] + Coprostanol [extracellular space]. Coprostanol ABC bile acid transporter, encoded by ABCC3 or ABCB11 or ABCC3 or ABCC3 or ABCC2 or ABCC4. PMID 25210150, 26579438, 23506869. The bile salt export pump (BSEP; ABCB11) is the major transporter on the canalicular membrane of the hepatocytes.  MRP3 and MRP4 also contribute. Bile acids in the ileocyte are exported across the apical membrane by MRP2 and across the basolateral membrane by MRP3. Colonocytes also have the MRP3 transporter. Note that affinity of MRP3 for unglucuronidated BAs is low. AH
- 2 Sodium [extracellular space] + Coprostanol [extracellular space] -> 2 Sodium [cytosol] + Coprostanol [cytosol]. Coprostanol transport via sodium cotransport, encoded by (SLC10A1) or (SLC10A2). PMID 25210150, 26579438. The Na+-taurocholic acid co-transporting polypeptide (NTCP; SLC10A1) is one of the main transporters on the sinusoidal membrane of the hepatocytes. The apical sodium dependent bile acid transporter (ASBT; SLC10A2) is the major transporter on the brush border membrane of  the ileal enterocyte. AH
- Bicarbonate [cytosol] + Deoxycholic acid 3-sulfate [extracellular space] <-> Bicarbonate [extracellular space] + Deoxycholic acid 3-sulfate [cytosol]. Deoxycholic acid 3-sulfate transport via bicarbonate countertransport, encoded by SLCO1B3 or SLCO1B1. PMID 19131563. Sulfated bile acids are taken up by OATP family transporters into hepatocytes.
- H2O [cytosol] + ATP [cytosol] + Deoxycholic acid 3-sulfate [cytosol] -> H+ [cytosol] + ADP [cytosol] + Orthophosphate [cytosol] + Deoxycholic acid 3-sulfate [extracellular space]. Deoxycholic acid 3-sulfate ABC bile acid transporter, encoded by ABCC3 or ABCC3 or ABCC3 or ABCC4 or ABCC2 or ABCG2. PMID 19131563, 25210150. Sulfated bile acids are excreted from the liver into systematic blood circulation via MRP3 or MRP4.In the enterocyte, they are released into the lumen by MRP2 or ABCG2
- Bicarbonate [cytosol] + Glycocholic acid 3-sulfate [extracellular space] <-> Bicarbonate [extracellular space] + Glycocholic acid 3-sulfate [cytosol]. Glycocholic acid 3-sulfate transport via bicarbonate countertransport, encoded by SLCO1B3 or SLCO1B1. PMID 19131563. Sulfated bile acids are taken up by OATP family transporters into hepatocytes.
- H2O [cytosol] + ATP [cytosol] + Glycocholic acid 3-sulfate [cytosol] -> H+ [cytosol] + ADP [cytosol] + Orthophosphate [cytosol] + Glycocholic acid 3-sulfate [extracellular space]. Glycocholic acid 3-sulfate ABC bile acid transporter, encoded by ABCC3 or ABCC3 or ABCC3 or ABCC4 or ABCC2 or ABCG2. PMID 19131563, 25210150. Sulfated bile acids are excreted from the liver into systematic blood circulation via MRP3 or MRP4.In the enterocyte, they are released into the lumen by MRP2 or ABCG2
- Bicarbonate [cytosol] + Glycochenodeoxycholic acid 3-sulfate [extracellular space] <-> Bicarbonate [extracellular space] + Glycochenodeoxycholic acid 3-sulfate [cytosol]. Glycochenodeoxycholic acid 3-sulfate via bicarbonate countertransport, encoded by SLCO1B3 or SLCO1B1. PMID 19131563. Sulfated bile acids are taken up by OATP family transporters into hepatocytes.
- H2O [cytosol] + ATP [cytosol] + Glycochenodeoxycholic acid 3-sulfate [cytosol] -> H+ [cytosol] + ADP [cytosol] + Orthophosphate [cytosol] + Glycochenodeoxycholic acid 3-sulfate [extracellular space]. Glycochenodeoxycholic acid 3-sulfate ABC bile acid transporter, encoded by ABCC3 or ABCC3 or ABCC3 or ABCC4 or ABCC2 or ABCG2. PMID 19131563, 25210150. Sulfated bile acids are excreted from the liver into systematic blood circulation via MRP3 or MRP4.In the enterocyte, they are released into the lumen by MRP2 or ABCG2
- Bicarbonate [cytosol] + Glycodeoxycholic acid 3-sulfate [extracellular space] <-> Bicarbonate [extracellular space] + Glycodeoxycholic acid 3-sulfate [cytosol]. Glycodeoxycholic acid 3-sulfate via bicarbonate countertransport, encoded by SLCO1B3 or SLCO1B1. PMID 19131563. Sulfated bile acids are taken up by OATP family transporters into hepatocytes.
- H2O [cytosol] + ATP [cytosol] + Glycodeoxycholic acid 3-sulfate [cytosol] -> H+ [cytosol] + ADP [cytosol] + Orthophosphate [cytosol] + Glycodeoxycholic acid 3-sulfate [extracellular space]. Glycodeoxycholic acid 3-sulfate ABC bile acid transporter, encoded by ABCC3 or ABCC3 or ABCC3 or ABCC4 or ABCC2 or ABCG2. PMID 19131563, 25210150. Sulfated bile acids are excreted from the liver into systematic blood circulation via MRP3 or MRP4.In the enterocyte, they are released into the lumen by MRP2 or ABCG2
- Bicarbonate [cytosol] + Glycoursodeoxycholic acid 3-sulfate [extracellular space] <-> Bicarbonate [extracellular space] + Glycoursodeoxycholic acid 3-sulfate [cytosol]. Glycoursodeoxycholic acid 3-sulfate via bicarbonate countertransport, encoded by SLCO1B3 or SLCO1B1. PMID 19131563. Sulfated bile acids are taken up by OATP family transporters into hepatocytes.
- H2O [cytosol] + ATP [cytosol] + Glycoursodeoxycholic acid 3-sulfate [cytosol] -> H+ [cytosol] + ADP [cytosol] + Orthophosphate [cytosol] + Glycoursodeoxycholic acid 3-sulfate [extracellular space]. Glycoursodeoxycholic acid 3-sulfate ABC bile acid transporter, encoded by ABCC3 or ABCC3 or ABCC3 or ABCC4 or ABCC2 or ABCG2. PMID 19131563, 25210150. Sulfated bile acids are excreted from the liver into systematic blood circulation via MRP3 or MRP4.In the enterocyte, they are released into the lumen by MRP2 or ABCG2
- Bicarbonate [cytosol] + Hyocholic acid; gamma-Muricholate [extracellular space] <-> Bicarbonate [extracellular space] + Hyocholic acid; gamma-Muricholate [cytosol]. hyocholic acid transport via bicarbonate countertransport, encoded by (SLCO1B3) or (SLCO1B1) or (SLC51B) or (SLC51A). PMID 25210150, 26579438. Members of the organic anion transporting polypeptide (OATP) family (OATP1B1 and OATP1B3 in humans) in one of the main transporters on the sinusoidal membrane of the hepatocytes.  The heteromeric organic solute transporter alpha-beta (OST?-OST?; SLC51A, SLC51B) is the major transporter on the basolateral membrane of the ileocytes and colonocytes. AH
- Bicarbonate [cytosol] + Isochenodeoxycholic acid; 3beta,7alpha-Dihydroxy-5beta-cholanic acid [extracellular space] <-> Bicarbonate [extracellular space] + Isochenodeoxycholic acid; 3beta,7alpha-Dihydroxy-5beta-cholanic acid [cytosol]. Isochenodeoxycholic acid transport via bicarbonate countertransport, encoded by (SLCO1B3) or (SLCO1B1) or (SLC51B) or (SLC51A). PMID 25210150, 26579438. Members of the organic anion transporting polypeptide (OATP) family (OATP1B1 and OATP1B3 in humans) in one of the main transporters on the sinusoidal membrane of the hepatocytes.  The heteromeric organic solute transporter alpha-beta (OST?-OST?; SLC51A, SLC51B) is the major transporter on the basolateral membrane of the ileocytes and colonocytes. AH
- Bicarbonate [cytosol] + Isochenodeoxycholic acid; 3beta,7alpha,12alpha-Trihydroxy-5beta-cholanic acid [extracellular space] <-> Bicarbonate [extracellular space] + Isochenodeoxycholic acid; 3beta,7alpha,12alpha-Trihydroxy-5beta-cholanic acid [cytosol]. Isocholic acid transport via bicarbonate countertransport, encoded by (SLCO1B3) or (SLCO1B1) or (SLC51B) or (SLC51A). PMID 25210150, 26579438. Members of the organic anion transporting polypeptide (OATP) family (OATP1B1 and OATP1B3 in humans) in one of the main transporters on the sinusoidal membrane of the hepatocytes.  The heteromeric organic solute transporter alpha-beta (OST?-OST?; SLC51A, SLC51B) is the major transporter on the basolateral membrane of the ileocytes and colonocytes. AH
- Bicarbonate [cytosol] + Lithocholic acid 3-sulfate [extracellular space] <-> Bicarbonate [extracellular space] + Lithocholic acid 3-sulfate [cytosol]. Lithocholic acid 3-sulfate transport via bicarbonate countertransport, encoded by SLCO1B3 or SLCO1B1. PMID 19131563. Sulfated bile acids are taken up by OATP family transporters into hepatocytes.
- Bicarbonate [cytosol] + Taurocholic acid 3-sulfate [extracellular space] <-> Bicarbonate [extracellular space] + Taurocholic acid 3-sulfate [cytosol]. Taurocholic acid 3-sulfate transport via bicarbonate countertransport, encoded by SLCO1B3 or SLCO1B1. PMID 19131563. Sulfated bile acids are taken up by OATP family transporters into hepatocytes.
- Bicarbonate [cytosol] + Taurochenodeoxycholic acid 3-sulfate [extracellular space] <-> Bicarbonate [extracellular space] + Taurochenodeoxycholic acid 3-sulfate [cytosol]. Taurochenodeoxycholic acid 3-sulfate transport via bicarbonate countertransport, encoded by SLCO1B3 or SLCO1B1. PMID 19131563. Sulfated bile acids are taken up by OATP family transporters into hepatocytes.
- Bicarbonate [cytosol] + Taurodeoxycholic acid 3-sulfate [extracellular space] <-> Bicarbonate [extracellular space] + Taurodeoxycholic acid 3-sulfate [cytosol]. Taurodeoxycholic acid 3-sulfate transport via bicarbonate countertransport, encoded by SLCO1B3 or SLCO1B1. PMID 19131563. Sulfated bile acids are taken up by OATP family transporters into hepatocytes.
- Bicarbonate [cytosol] + Taurohyocholic acid; N-(3alpha,6alpha,7alpha-Trihydroxy-5beta-cholan-24-oyl)taurine [extracellular space] <-> Bicarbonate [extracellular space] + Taurohyocholic acid; N-(3alpha,6alpha,7alpha-Trihydroxy-5beta-cholan-24-oyl)taurine [cytosol]. taurohyocholic acid transport via bicarbonate countertransport, encoded by (SLCO1B3) or (SLCO1B1) or (SLC51B) or (SLC51A). PMID 25210150, 26579438. Members of the organic anion transporting polypeptide (OATP) family (OATP1B1 and OATP1B3 in humans) in one of the main transporters on the sinusoidal membrane of the hepatocytes.  The heteromeric organic solute transporter alpha-beta (OST?-OST?; SLC51A, SLC51B) is the major transporter on the basolateral membrane of the ileocytes and colonocytes. AH
- Bicarbonate [cytosol] + Tauroursodeoxycholic acid 3-sulfate [extracellular space] <-> Bicarbonate [extracellular space] + Tauroursodeoxycholic acid 3-sulfate [cytosol]. Tauroursodeoxycholic acid 3-sulfate transport via bicarbonate countertransport, encoded by SLCO1B3 or SLCO1B1. PMID 19131563. Sulfated bile acids are taken up by OATP family transporters into hepatocytes.
- Bicarbonate [cytosol] + Ursocholic acid; 3alpha,7beta,12alpha-Trihydroxy-5beta-cholan-24-oic acid; 3alpha,7beta,12alpha-Trihydroxy-5beta-cholanic acid; 7beta-Hydroxyisocholic acid; 7-Epicholic acid [extracellular space] <-> Bicarbonate [extracellular space] + Ursocholic acid; 3alpha,7beta,12alpha-Trihydroxy-5beta-cholan-24-oic acid; 3alpha,7beta,12alpha-Trihydroxy-5beta-cholanic acid; 7beta-Hydroxyisocholic acid; 7-Epicholic acid [cytosol]. Ursocholic acid transport via bicarbonate countertransport, encoded by (SLCO1B3) or (SLCO1B1) or (SLC51B) or (SLC51A). PMID 25210150, 26579438. Members of the organic anion transporting polypeptide (OATP) family (OATP1B1 and OATP1B3 in humans) in one of the main transporters on the sinusoidal membrane of the hepatocytes.  The heteromeric organic solute transporter alpha-beta (OST?-OST?; SLC51A, SLC51B) is the major transporter on the basolateral membrane of the ileocytes and colonocytes. AH
- Bicarbonate [cytosol] + Ursodeoxycholic acid 3-sulfate [extracellular space] <-> Bicarbonate [extracellular space] + Ursodeoxycholic acid 3-sulfate [cytosol]. Ursodeoxycholic acid 3-sulfate transport via bicarbonate countertransport, encoded by SLCO1B3 or SLCO1B1. PMID 19131563. Sulfated bile acids are taken up by OATP family transporters into hepatocytes.
- H2O [cytosol] + ATP [cytosol] + Ursodeoxycholic acid 3-sulfate [cytosol] -> H+ [cytosol] + ADP [cytosol] + Orthophosphate [cytosol] + Ursodeoxycholic acid 3-sulfate [extracellular space]. Ursodeoxycholic acid 3-sulfate ABC bile acid transporter, encoded by ABCC3 or ABCC3 or ABCC3 or ABCC4 or ABCC2 or ABCG2. PMID 19131563, 25210150. Sulfated bile acids are excreted from the liver into systematic blood circulation via MRP3 or MRP4.In the enterocyte, they are released into the lumen by MRP2 or ABCG2
- H2O [cytosol] + ATP [cytosol] + Ursocholic acid; 3alpha,7beta,12alpha-Trihydroxy-5beta-cholan-24-oic acid; 3alpha,7beta,12alpha-Trihydroxy-5beta-cholanic acid; 7beta-Hydroxyisocholic acid; 7-Epicholic acid [cytosol] -> H+ [cytosol] + ADP [cytosol] + Orthophosphate [cytosol] + Ursocholic acid; 3alpha,7beta,12alpha-Trihydroxy-5beta-cholan-24-oic acid; 3alpha,7beta,12alpha-Trihydroxy-5beta-cholanic acid; 7beta-Hydroxyisocholic acid; 7-Epicholic acid [extracellular space]. Ursocholic acid ABC bile acid transporter, encoded by ABCC3 or ABCB11 or ABCC3 or ABCC3 or ABCC2 or ABCC4. PMID 25210150, 26579438, 23506869. The bile salt export pump (BSEP; ABCB11) is the major transporter on the canalicular membrane of the hepatocytes.  MRP3 and MRP4 also contribute. Bile acids in the ileocyte are exported across the apical membrane by MRP2 and across the basolateral membrane by MRP3. Colonocytes also have the MRP3 transporter. Note that affinity of MRP3 for unglucuronidated BAs is low. AH
- 2 Sodium [extracellular space] + Ursocholic acid; 3alpha,7beta,12alpha-Trihydroxy-5beta-cholan-24-oic acid; 3alpha,7beta,12alpha-Trihydroxy-5beta-cholanic acid; 7beta-Hydroxyisocholic acid; 7-Epicholic acid [extracellular space] -> 2 Sodium [cytosol] + Ursocholic acid; 3alpha,7beta,12alpha-Trihydroxy-5beta-cholan-24-oic acid; 3alpha,7beta,12alpha-Trihydroxy-5beta-cholanic acid; 7beta-Hydroxyisocholic acid; 7-Epicholic acid [cytosol]. Ursocholic acid transport via sodium cotransport, encoded by (SLC10A1) or (SLC10A2). PMID 25210150, 26579438. The Na+-taurocholic acid co-transporting polypeptide (NTCP; SLC10A1) is one of the main transporters on the sinusoidal membrane of the hepatocytes. The apical sodium dependent bile acid transporter (ASBT; SLC10A2) is the major transporter on the brush border membrane of  the ileal enterocyte. AH
- H2O [cytosol] + ATP [cytosol] + Tauroursodeoxycholic acid 3-sulfate [cytosol] -> H+ [cytosol] + ADP [cytosol] + Orthophosphate [cytosol] + Tauroursodeoxycholic acid 3-sulfate [extracellular space]. Tauroursodeoxycholic acid 3-sulfate ABC bile acid transporter, encoded by ABCC3 or ABCC3 or ABCC3 or ABCC4 or ABCC2 or ABCG2. PMID 19131563, 25210150. Sulfated bile acids are excreted from the liver into systematic blood circulation via MRP3 or MRP4.In the enterocyte, they are released into the lumen by MRP2 or ABCG2
- H2O [cytosol] + ATP [cytosol] + Taurohyocholic acid; N-(3alpha,6alpha,7alpha-Trihydroxy-5beta-cholan-24-oyl)taurine [cytosol] -> H+ [cytosol] + ADP [cytosol] + Orthophosphate [cytosol] + Taurohyocholic acid; N-(3alpha,6alpha,7alpha-Trihydroxy-5beta-cholan-24-oyl)taurine [extracellular space]. taurohyocholic acid ABC bile acid transporter, encoded by ABCC3 or ABCB11 or ABCC3 or ABCC3 or ABCC2. PMID 25210150, 26579438. The bile salt export pump (BSEP; ABCB11) is the major transporter on the canalicular membrane of the hepatocytes.  Bile acids in the ileocyte are exported across the apical membrane by MRP2 and across the basolateral membrane by MRP3. Colonocytes also have the MRP3 transporter. Note that affinity of MRP3 for unglucuronidated BAs is low. AH
- 2 Sodium [extracellular space] + Taurohyocholic acid; N-(3alpha,6alpha,7alpha-Trihydroxy-5beta-cholan-24-oyl)taurine [extracellular space] -> 2 Sodium [cytosol] + Taurohyocholic acid; N-(3alpha,6alpha,7alpha-Trihydroxy-5beta-cholan-24-oyl)taurine [cytosol]. taurohyocholic acid transport via sodium cotransport, encoded by (SLC10A1) or (SLC10A2). PMID 25210150, 26579438. The Na+-taurocholic acid co-transporting polypeptide (NTCP; SLC10A1) is one of the main transporters on the sinusoidal membrane of the hepatocytes. The apical sodium dependent bile acid transporter (ASBT; SLC10A2) is the major transporter on the brush border membrane of  the ileal enterocyte. AH
- H2O [cytosol] + ATP [cytosol] + Taurodeoxycholic acid 3-sulfate [cytosol] -> H+ [cytosol] + ADP [cytosol] + Orthophosphate [cytosol] + Taurodeoxycholic acid 3-sulfate [extracellular space]. Taurodeoxycholic acid 3-sulfate ABC bile acid transporter, encoded by ABCC3 or ABCC3 or ABCC3 or ABCC4 or ABCC2 or ABCG2. PMID 19131563, 25210150. Sulfated bile acids are excreted from the liver into systematic blood circulation via MRP3 or MRP4.In the enterocyte, they are released into the lumen by MRP2 or ABCG2
- H2O [cytosol] + ATP [cytosol] + Taurochenodeoxycholic acid 3-sulfate [cytosol] -> H+ [cytosol] + ADP [cytosol] + Orthophosphate [cytosol] + Taurochenodeoxycholic acid 3-sulfate [extracellular space]. Taurochenodeoxycholic acid 3-sulfate ABC bile acid transporter, encoded by ABCC3 or ABCC3 or ABCC3 or ABCC4 or ABCC2 or ABCG2. PMID 19131563, 25210150. Sulfated bile acids are excreted from the liver into systematic blood circulation via MRP3 or MRP4.In the enterocyte, they are released into the lumen by MRP2 or ABCG2
- H2O [cytosol] + ATP [cytosol] + Taurocholic acid 3-sulfate [cytosol] -> H+ [cytosol] + ADP [cytosol] + Orthophosphate [cytosol] + Taurocholic acid 3-sulfate [extracellular space]. Taurocholic acid 3-sulfate ABC bile acid transporter, encoded by ABCC3 or ABCC3 or ABCC3 or ABCC4 or ABCC2 or ABCG2. PMID 19131563, 25210150. Sulfated bile acids are excreted from the liver into systematic blood circulation via MRP3 or MRP4.In the enterocyte, they are released into the lumen by MRP2 or ABCG2
- H2O [cytosol] + ATP [cytosol] + Lithocholic acid 3-sulfate [cytosol] -> H+ [cytosol] + ADP [cytosol] + Orthophosphate [cytosol] + Lithocholic acid 3-sulfate [extracellular space]. Lithocholic acid 3-sulfate ABC bile acid transporter, encoded by ABCC3 or ABCC3 or ABCC3 or ABCC4 or ABCC2 or ABCG2. PMID 19131563, 25210150. Sulfated bile acids are excreted from the liver into systematic blood circulation via MRP3 or MRP4.In the enterocyte, they are released into the lumen by MRP2 or ABCG2
- H2O [cytosol] + ATP [cytosol] + Isochenodeoxycholic acid; 3beta,7alpha,12alpha-Trihydroxy-5beta-cholanic acid [cytosol] -> H+ [cytosol] + ADP [cytosol] + Orthophosphate [cytosol] + Isochenodeoxycholic acid; 3beta,7alpha,12alpha-Trihydroxy-5beta-cholanic acid [extracellular space]. Isocholic acid ABC bile acid transporter, encoded by ABCC3 or ABCB11 or ABCC3 or ABCC3 or ABCC2 or ABCC4. PMID 25210150, 26579438, 23506869. The bile salt export pump (BSEP; ABCB11) is the major transporter on the canalicular membrane of the hepatocytes.  MRP3 and MRP4 also contribute. Bile acids in the ileocyte are exported across the apical membrane by MRP2 and across the basolateral membrane by MRP3. Colonocytes also have the MRP3 transporter. Note that affinity of MRP3 for unglucuronidated BAs is low. AH
- 2 Sodium [extracellular space] + Isochenodeoxycholic acid; 3beta,7alpha,12alpha-Trihydroxy-5beta-cholanic acid [extracellular space] -> 2 Sodium [cytosol] + Isochenodeoxycholic acid; 3beta,7alpha,12alpha-Trihydroxy-5beta-cholanic acid [cytosol]. Isocholic acid transport via sodium cotransport, encoded by (SLC10A1) or (SLC10A2). PMID 25210150, 26579438. The Na+-taurocholic acid co-transporting polypeptide (NTCP; SLC10A1) is one of the main transporters on the sinusoidal membrane of the hepatocytes. The apical sodium dependent bile acid transporter (ASBT; SLC10A2) is the major transporter on the brush border membrane of  the ileal enterocyte. AH
- H2O [cytosol] + ATP [cytosol] + Isochenodeoxycholic acid; 3beta,7alpha-Dihydroxy-5beta-cholanic acid [cytosol] -> H+ [cytosol] + ADP [cytosol] + Orthophosphate [cytosol] + Isochenodeoxycholic acid; 3beta,7alpha-Dihydroxy-5beta-cholanic acid [extracellular space]. Isochenodeoxycholic acid ABC bile acid transporter, encoded by ABCC3 or ABCB11 or ABCC3 or ABCC3 or ABCC2 or ABCC4. PMID 25210150, 26579438, 23506869. The bile salt export pump (BSEP; ABCB11) is the major transporter on the canalicular membrane of the hepatocytes.  MRP3 and MRP4 also contribute. Bile acids in the ileocyte are exported across the apical membrane by MRP2 and across the basolateral membrane by MRP3. Colonocytes also have the MRP3 transporter. Note that affinity of MRP3 for unglucuronidated BAs is low. AH
- 2 Sodium [extracellular space] + Isochenodeoxycholic acid; 3beta,7alpha-Dihydroxy-5beta-cholanic acid [extracellular space] -> 2 Sodium [cytosol] + Isochenodeoxycholic acid; 3beta,7alpha-Dihydroxy-5beta-cholanic acid [cytosol]. Isochenodeoxycholic acid transport via sodium cotransport, encoded by (SLC10A1) or (SLC10A2). PMID 25210150, 26579438. The Na+-taurocholic acid co-transporting polypeptide (NTCP; SLC10A1) is one of the main transporters on the sinusoidal membrane of the hepatocytes. The apical sodium dependent bile acid transporter (ASBT; SLC10A2) is the major transporter on the brush border membrane of  the ileal enterocyte. AH
- H2O [cytosol] + ATP [cytosol] + Hyocholic acid; gamma-Muricholate [cytosol] -> H+ [cytosol] + ADP [cytosol] + Orthophosphate [cytosol] + Hyocholic acid; gamma-Muricholate [extracellular space]. hyocholic acid ABC bile acid transporter, encoded by ABCC3 or ABCB11 or ABCC3 or ABCC3 or ABCC2. PMID 25210150, 26579438. The bile salt export pump (BSEP; ABCB11) is the major transporter on the canalicular membrane of the hepatocytes.  Bile acids in the ileocyte are exported across the apical membrane by MRP2 and across the basolateral membrane by MRP3. Colonocytes also have the MRP3 transporter. Note that affinity of MRP3 for unglucuronidated BAs is low. AH
- 2 Sodium [extracellular space] + Hyocholic acid; gamma-Muricholate [extracellular space] -> 2 Sodium [cytosol] + Hyocholic acid; gamma-Muricholate [cytosol]. hyocholic acid transport via sodium cotransport, encoded by (SLC10A1) or (SLC10A2). PMID 25210150, 26579438. The Na+-taurocholic acid co-transporting polypeptide (NTCP; SLC10A1) is one of the main transporters on the sinusoidal membrane of the hepatocytes. The apical sodium dependent bile acid transporter (ASBT; SLC10A2) is the major transporter on the brush border membrane of  the ileal enterocyte. AH
- Hyocholic acid; gamma-Muricholate [cytosol] <-> Hyocholic acid; gamma-Muricholate [endoplasmic reticulum]. Bile salt transport (hyocholic acid), no gene assigned. PMID 15975683. Based on r0970 on VMH, which transports similar compound. AH
- Taurochenodeoxycholate [extracellular space] <-> Taurochenodeoxycholate [cytosol]. Bile Acid Intracellular Transport, no gene assigned. unknown mechanism, however bile acids need to be secreted out of the cell NJ
- H2O [cytosol] + ATP [cytosol] + Taurochenodeoxycholate [cytosol] -> H+ [cytosol] + ADP [cytosol] + Orthophosphate [cytosol] + Taurochenodeoxycholate [extracellular space]. ATP-Binding Cassette (ABC) Tcdb:3.A.1.201.2, encoded by ABCB11. PMID 15297262, 17416343.
- 2 Sodium [extracellular space] + Taurochenodeoxycholate [extracellular space] -> 2 Sodium [cytosol] + Taurochenodeoxycholate [cytosol]. Glycoside-Pentoside-Hexuronide (Gph):Cation Symporter Tcdb:2.A.28.1.1, encoded by SLC10A1. PMID 11076396, 11819755, 17404808, 6384004.
- Bicarbonate [cytosol] + S-Glutathionyl-Ethacrynic-Acid [cytosol] + Lithocholate [extracellular space] -> Bicarbonate [extracellular space] + S-Glutathionyl-Ethacrynic-Acid [extracellular space] + Lithocholate [cytosol]. Resistance-Nodulation-Cell Division (Rnd) Tcdb:2.A.60.1.14, encoded by SLCO1A2. PMID 11076394, 11076396, 14579113.
- Bicarbonate [cytosol] + Taurolithocholate [extracellular space] + Glutathionyl-Leuc4 [cytosol] -> Bicarbonate [extracellular space] + Taurolithocholate [cytosol] + Glutathionyl-Leuc4 [extracellular space]. Resistance-Nodulation-Cell Division (Rnd) Tcdb:2.A.60.1.14, encoded by SLCO1A2. PMID 11076394, 11076396, 14579113.
- Bicarbonate [cytosol] + Taurolithocholate [extracellular space] + 1-(S-Glutathionyl)-2,4-Dinitrobenzene [cytosol] -> Bicarbonate [extracellular space] + Taurolithocholate [cytosol] + 1-(S-Glutathionyl)-2,4-Dinitrobenzene [extracellular space]. Resistance-Nodulation-Cell Division (Rnd) Tcdb:2.A.60.1.14, encoded by SLCO1A2. PMID 11076394, 11076396, 14579113.
- Bicarbonate [cytosol] + Taurolithocholate [extracellular space] + S-Glutathionyl-Ethacrynic-Acid [cytosol] -> Bicarbonate [extracellular space] + Taurolithocholate [cytosol] + S-Glutathionyl-Ethacrynic-Acid [extracellular space]. Resistance-Nodulation-Cell Division (Rnd) Tcdb:2.A.60.1.14, encoded by SLCO1A2. PMID 11076394, 11076396, 14579113.
- Bicarbonate [cytosol] + Glycolithocholate [extracellular space] + Glutathionyl-Leuc4 [cytosol] -> Bicarbonate [extracellular space] + Glycolithocholate [cytosol] + Glutathionyl-Leuc4 [extracellular space]. Resistance-Nodulation-Cell Division (Rnd) Tcdb:2.A.60.1.14, encoded by SLCO1A2. PMID 11076394, 11076396, 14579113.
- Bicarbonate [cytosol] + Glycolithocholate [extracellular space] + 1-(S-Glutathionyl)-2,4-Dinitrobenzene [cytosol] -> Bicarbonate [extracellular space] + Glycolithocholate [cytosol] + 1-(S-Glutathionyl)-2,4-Dinitrobenzene [extracellular space]. Resistance-Nodulation-Cell Division (Rnd) Tcdb:2.A.60.1.14, encoded by SLCO1A2. PMID 11076394, 11076396, 14579113.
- Bicarbonate [cytosol] + Glycolithocholate [extracellular space] + S-Glutathionyl-Ethacrynic-Acid [cytosol] -> Bicarbonate [extracellular space] + Glycolithocholate [cytosol] + S-Glutathionyl-Ethacrynic-Acid [extracellular space]. Resistance-Nodulation-Cell Division (Rnd) Tcdb:2.A.60.1.14, encoded by SLCO1A2. PMID 11076394, 11076396, 14579113.
- Bicarbonate [cytosol] + 1-(S-Glutathionyl)-2,4-Dinitrobenzene [cytosol] + Ursodeoxycholate [extracellular space] -> Bicarbonate [extracellular space] + 1-(S-Glutathionyl)-2,4-Dinitrobenzene [extracellular space] + Ursodeoxycholate [cytosol]. Resistance-Nodulation-Cell Division (Rnd) Tcdb:2.A.60.1.14, encoded by SLCO1A2. PMID 11076394, 11076396, 14579113.
- Bicarbonate [cytosol] + S-Glutathionyl-Ethacrynic-Acid [cytosol] + Ursodeoxycholate [extracellular space] -> Bicarbonate [extracellular space] + S-Glutathionyl-Ethacrynic-Acid [extracellular space] + Ursodeoxycholate [cytosol]. Resistance-Nodulation-Cell Division (Rnd) Tcdb:2.A.60.1.14, encoded by SLCO1A2. PMID 11076394, 11076396, 14579113.
- Bicarbonate [cytosol] + Tauroursodeoxycholate [extracellular space] + Glutathionyl-Leuc4 [cytosol] -> Bicarbonate [extracellular space] + Tauroursodeoxycholate [cytosol] + Glutathionyl-Leuc4 [extracellular space]. Resistance-Nodulation-Cell Division (Rnd) Tcdb:2.A.60.1.14, encoded by SLCO1A2. PMID 11076394, 11076396, 14579113.
- Bicarbonate [cytosol] + Tauroursodeoxycholate [extracellular space] + 1-(S-Glutathionyl)-2,4-Dinitrobenzene [cytosol] -> Bicarbonate [extracellular space] + Tauroursodeoxycholate [cytosol] + 1-(S-Glutathionyl)-2,4-Dinitrobenzene [extracellular space]. Resistance-Nodulation-Cell Division (Rnd) Tcdb:2.A.60.1.14, encoded by SLCO1A2. PMID 11076394, 11076396, 14579113.
- Bicarbonate [cytosol] + Tauroursodeoxycholate [extracellular space] + S-Glutathionyl-Ethacrynic-Acid [cytosol] -> Bicarbonate [extracellular space] + Tauroursodeoxycholate [cytosol] + S-Glutathionyl-Ethacrynic-Acid [extracellular space]. Resistance-Nodulation-Cell Division (Rnd) Tcdb:2.A.60.1.14, encoded by SLCO1A2. PMID 11076394, 11076396, 14579113.
- Bicarbonate [cytosol] + Glycoursodeoxycholate [extracellular space] + Glutathionyl-Leuc4 [cytosol] -> Bicarbonate [extracellular space] + Glycoursodeoxycholate [cytosol] + Glutathionyl-Leuc4 [extracellular space]. Resistance-Nodulation-Cell Division (Rnd) Tcdb:2.A.60.1.14, encoded by SLCO1A2. PMID 11076394, 11076396, 14579113.
- Bicarbonate [cytosol] + Glycoursodeoxycholate [extracellular space] + 1-(S-Glutathionyl)-2,4-Dinitrobenzene [cytosol] -> Bicarbonate [extracellular space] + Glycoursodeoxycholate [cytosol] + 1-(S-Glutathionyl)-2,4-Dinitrobenzene [extracellular space]. Resistance-Nodulation-Cell Division (Rnd) Tcdb:2.A.60.1.14, encoded by SLCO1A2. PMID 11076394, 11076396, 14579113.
- Bicarbonate [cytosol] + Glycoursodeoxycholate [extracellular space] + S-Glutathionyl-Ethacrynic-Acid [cytosol] -> Bicarbonate [extracellular space] + Glycoursodeoxycholate [cytosol] + S-Glutathionyl-Ethacrynic-Acid [extracellular space]. Resistance-Nodulation-Cell Division (Rnd) Tcdb:2.A.60.1.14, encoded by SLCO1A2. PMID 11076394, 11076396, 14579113.
- Bicarbonate [cytosol] + Glutathionyl-Leuc4 [cytosol] + Sulfoglycolithocholate [extracellular space] -> Bicarbonate [extracellular space] + Glutathionyl-Leuc4 [extracellular space] + Sulfoglycolithocholate [cytosol]. Resistance-Nodulation-Cell Division (Rnd) Tcdb:2.A.60.1.14, encoded by SLCO1A2. PMID 11076394, 11076396, 14579113.
- Bicarbonate [cytosol] + 1-(S-Glutathionyl)-2,4-Dinitrobenzene [cytosol] + Sulfoglycolithocholate [extracellular space] -> Bicarbonate [extracellular space] + 1-(S-Glutathionyl)-2,4-Dinitrobenzene [extracellular space] + Sulfoglycolithocholate [cytosol]. Resistance-Nodulation-Cell Division (Rnd) Tcdb:2.A.60.1.14, encoded by SLCO1A2. PMID 11076394, 11076396, 14579113.
- Bicarbonate [cytosol] + S-Glutathionyl-Ethacrynic-Acid [cytosol] + Sulfoglycolithocholate [extracellular space] -> Bicarbonate [extracellular space] + S-Glutathionyl-Ethacrynic-Acid [extracellular space] + Sulfoglycolithocholate [cytosol]. Resistance-Nodulation-Cell Division (Rnd) Tcdb:2.A.60.1.14, encoded by SLCO1A2. PMID 11076394, 11076396, 14579113.
- Bicarbonate [cytosol] + Glutathionyl-Leuc4 [cytosol] + Sulfotaurolithocholate [extracellular space] -> Bicarbonate [extracellular space] + Glutathionyl-Leuc4 [extracellular space] + Sulfotaurolithocholate [cytosol]. Resistance-Nodulation-Cell Division (Rnd) Tcdb:2.A.60.1.14, encoded by SLCO1A2. PMID 11076394, 11076396, 14579113.
- Bicarbonate [cytosol] + 1-(S-Glutathionyl)-2,4-Dinitrobenzene [cytosol] + Sulfotaurolithocholate [extracellular space] -> Bicarbonate [extracellular space] + 1-(S-Glutathionyl)-2,4-Dinitrobenzene [extracellular space] + Sulfotaurolithocholate [cytosol]. Resistance-Nodulation-Cell Division (Rnd) Tcdb:2.A.60.1.14, encoded by SLCO1A2. PMID 11076394, 11076396, 14579113.
- Bicarbonate [cytosol] + S-Glutathionyl-Ethacrynic-Acid [cytosol] + Sulfotaurolithocholate [extracellular space] -> Bicarbonate [extracellular space] + S-Glutathionyl-Ethacrynic-Acid [extracellular space] + Sulfotaurolithocholate [cytosol]. Resistance-Nodulation-Cell Division (Rnd) Tcdb:2.A.60.1.14, encoded by SLCO1A2. PMID 11076394, 11076396, 14579113.
- Bicarbonate [cytosol] + Sulfochenodeoxycholate [extracellular space] + Glutathionyl-Leuc4 [cytosol] -> Bicarbonate [extracellular space] + Sulfochenodeoxycholate [cytosol] + Glutathionyl-Leuc4 [extracellular space]. Resistance-Nodulation-Cell Division (Rnd) Tcdb:2.A.60.1.14, encoded by SLCO1A2. PMID 11076394, 11076396, 14579113.
- Bicarbonate [cytosol] + Sulfochenodeoxycholate [extracellular space] + 1-(S-Glutathionyl)-2,4-Dinitrobenzene [cytosol] -> Bicarbonate [extracellular space] + Sulfochenodeoxycholate [cytosol] + 1-(S-Glutathionyl)-2,4-Dinitrobenzene [extracellular space]. Resistance-Nodulation-Cell Division (Rnd) Tcdb:2.A.60.1.14, encoded by SLCO1A2. PMID 11076394, 11076396, 14579113.
- Bicarbonate [cytosol] + Sulfochenodeoxycholate [extracellular space] + S-Glutathionyl-Ethacrynic-Acid [cytosol] -> Bicarbonate [extracellular space] + Sulfochenodeoxycholate [cytosol] + S-Glutathionyl-Ethacrynic-Acid [extracellular space]. Resistance-Nodulation-Cell Division (Rnd) Tcdb:2.A.60.1.14, encoded by SLCO1A2. PMID 11076394, 11076396, 14579113.
- Bicarbonate [cytosol] + Bilirubin [extracellular space] + Glutathionyl-Leuc4 [cytosol] -> Bicarbonate [extracellular space] + Bilirubin [cytosol] + Glutathionyl-Leuc4 [extracellular space]. Resistance-Nodulation-Cell Division (Rnd) Tcdb:2.A.60.1.14, encoded by SLCO1A2. PMID 11076396, 14579113.
- Bicarbonate [cytosol] + Bilirubin [extracellular space] + 1-(S-Glutathionyl)-2,4-Dinitrobenzene [cytosol] -> Bicarbonate [extracellular space] + Bilirubin [cytosol] + 1-(S-Glutathionyl)-2,4-Dinitrobenzene [extracellular space]. Resistance-Nodulation-Cell Division (Rnd) Tcdb:2.A.60.1.14, encoded by SLCO1A2. PMID 11076396, 14579113.
- Bicarbonate [cytosol] + Bilirubin [extracellular space] + S-Glutathionyl-Ethacrynic-Acid [cytosol] -> Bicarbonate [extracellular space] + Bilirubin [cytosol] + S-Glutathionyl-Ethacrynic-Acid [extracellular space]. Resistance-Nodulation-Cell Division (Rnd) Tcdb:2.A.60.1.14, encoded by SLCO1A2. PMID 11076396, 14579113.
- Bicarbonate [cytosol] + L-Thyroxine [extracellular space] + Glutathionyl-Leuc4 [cytosol] -> Bicarbonate [extracellular space] + L-Thyroxine [cytosol] + Glutathionyl-Leuc4 [extracellular space]. Resistance-Nodulation-Cell Division (Rnd) Tcdb:2.A.60.1.14, encoded by SLCO1A2. PMID 11076396, 14579113.
- L-Thyroxine [extracellular space] <-> L-Thyroxine [cytosol]. T4 Transport via Facilitated Diffusion, encoded by SLC16A2. PMID 12871948, 7981683.
- Bicarbonate [cytosol] + L-Thyroxine [extracellular space] + 1-(S-Glutathionyl)-2,4-Dinitrobenzene [cytosol] -> Bicarbonate [extracellular space] + L-Thyroxine [cytosol] + 1-(S-Glutathionyl)-2,4-Dinitrobenzene [extracellular space]. Resistance-Nodulation-Cell Division (Rnd) Tcdb:2.A.60.1.14, encoded by SLCO1A2. PMID 11076396, 14579113.
- Bicarbonate [cytosol] + L-Thyroxine [extracellular space] + S-Glutathionyl-Ethacrynic-Acid [cytosol] -> Bicarbonate [extracellular space] + L-Thyroxine [cytosol] + S-Glutathionyl-Ethacrynic-Acid [extracellular space]. Resistance-Nodulation-Cell Division (Rnd) Tcdb:2.A.60.1.14, encoded by SLCO1A2. PMID 11076396, 14579113.
- Bicarbonate [cytosol] + 3,3,5-Triiodo-L-Thyronine [extracellular space] + Glutathionyl-Leuc4 [cytosol] -> Bicarbonate [extracellular space] + 3,3,5-Triiodo-L-Thyronine [cytosol] + Glutathionyl-Leuc4 [extracellular space]. Resistance-Nodulation-Cell Division (Rnd) Tcdb:2.A.60.1.14, encoded by SLCO1A2. PMID 11076396, 14579113.

Subsystem: Transport, extracellular